Glutathione metabolism in Staphylococcus aureus KT 314250
Subsystem of AGORA2 Staphylococcus aureus KT 314250, a genome-scale metabolic model of Staphylococcus aureus KT 314250, version 2.01. It holds 6 reactions and 4 genes.

1. (5-Glutamyl)-peptide:amino-acid 5-glutamyltransferase (5GLUP5T1), EC 2.3.2.2
   L-3-Cyanoalanine + L-glutamate + H+ <-> gamma-Glutamyl-beta-cyanoalanine + H2O  (cytosol)
   Genes: C429_RS11170

2. (5-Glutamyl)-peptide:amino-acid 5-glutamyltransferase (5GLUP5T2), EC 2.3.2.2
   L-3-Cyanoalanine + L-glutamate + 2 H+ -> gamma-Glutamyl-3-aminopropiononitrile + CO2 + H2O  (cytosol)
   Genes: C429_RS11170

3. Alanyl Aminopeptidase (Cys-Gly) (AMPTASECG), EC 3.4.11.1, 3.4.11.2, 3.4.11.23, 3.4.13.-, 3.4.13.18
   L-cysteinylglycine + H2O -> L-cysteine + Glycine  (cytosol)
   Genes: C429_RS05200 or C429_RS10775 or C429_RS07365

4. Gamma-Glutamylcysteine Synthetase (GLUCYS), EC 6.3.2.2
   ATP + L-cysteine + L-glutamate -> ADP + gamma-L-Glutamyl-L-cysteine + H+ + phosphate  (cytosol)

5. Glutathione Synthetase (GTHS), EC 6.3.2.3
   ATP + gamma-L-Glutamyl-L-cysteine + Glycine -> ADP + Reduced glutathione + H+ + phosphate  (cytosol)

6. Gamma-glutamyltransferase (GGTA), EC 2.3.2.2
   L-cysteinylglycine + L-glutamate -> Reduced glutathione + H2O  (cytosol)
   Genes: C429_RS11170